Butanoate metabolism in Fusobacterium varium
Subsystem of 856.21 (emmamglass/PATHGENN), a genome-scale metabolic model of Fusobacterium varium. It holds 8 reactions and 11 genes.
The model file names no subsystems; reactions are grouped by the subsystem or pathway that their identifiers have in BiGG, VMH, KEGG or MetaCyc, so a group may be only a fragment of its pathway.
Identifiers like fva:FV113G1_21520 are KEGG genes, often of other species, which seem to stand in for this genome's matching genes.

- 3-Butenoyl-CoA <=> Crotonyl-CoA in the cytosol. Vinylacetyl-CoA delta3-delta2-isomerase (EC 5.3.3.3), encoded by fva:FV113G1_21520.
- Butanal + NADH + H+ <=> n-Butanol + NAD in the cytosol. rxn02527 (EC 1.1.1.-), encoded by salq:SYNTR_1647 or fva:FV113G1_16830.
- NADPH + H+ + Butanal <=> NADP + n-Butanol in the cytosol. ENZRXN-201-RXN (EC 1.1.1.-), encoded by salq:SYNTR_1647 or fva:FV113G1_16830.
- NAD + CoA + Butanal <=> NADH + H+ + Butyryl-CoA in the cytosol. butanal dehydrogenase (EC 1.2.1.10, 1.2.1.57, 1.2.1.87), encoded by cno:NT01CX_0488.
- Acetate + Butyryl-CoA <=> Butyrate + Acetyl-CoA in the cytosol. Butanoyl-CoA:acetate CoA-transferase (EC 2.8.3.8), encoded by fva:FV113G1_05330 or fva:FV113G1_05320.
- 4-Hydroxybutanoate + Acetyl-CoA <=> 4-Hydroxybutyryl-CoA + Acetate in the cytosol. RXN-8889 (EC 2.8.3.-), encoded by ful:C4N20_16040 or arf:AR1Y2_2846.
- (S)-2-Hydroxyglutarate + Acetyl-CoA <=> 2-Hydroxyglutaryl-CoA + Acetate in the cytosol. (E)-Glutaconate CoA-transferase (EC 2.8.3.12), encoded by fnf:BSQ88_06960 or fnf:BSQ88_06955.
- Phosphate + Butyryl-CoA <=> Butanoylphosphate + CoA in the cytosol. Butanoyl-Coa:Phosphate Butanoyltransferase (EC 2.3.1.19), encoded by ddf:DEFDS_1240.